Zeatin biosynthesis in Streptococcus macedonicus (strain ACA-DC 198)
Subsystem of Path2Models BMID000000141786, a genome-scale metabolic model of Streptococcus macedonicus (strain ACA-DC 198). It holds 1 reaction and 1 gene.
The model assigns no subsystems; reactions are grouped by the KEGG pathway of their KEGG reaction, so a group may be only a fragment of its pathway. Arrows are two-way because the pipeline did not curate directions.

- Dimethylallyl diphosphate + polynucleotide <-> diphosphate(3-) + tRNA containing 6-isopentenyladenosine in the intracellular. delta2-isopentenyl-diphosphate:tRNA isopentenyltransferase (EC 2.5.1.75, 2.5.1.8), encoded by SMA_0742. KEGG R01122.